# Cardiolipin Biosynthesis CL(a-13:0/i-13:0/a-25:0/i-20:0) (SMP0045681, PW046587)

Organism: Homo sapiens
Category: Metabolite Pathway / Disease

## Steps
1. NADH + Dihydroxyacetone phosphate + Hydrogen Ion => NAD + Glycerol 3-phosphate; enzyme: Glycerol-3-phosphate dehydrogenase [NAD(+)], cytoplasmic (GPD1)
2. Anteisotridecanoyl-CoA + Glycerol 3-phosphate => Coenzyme A + LPA(a-13:0/0:0); enzyme: Glycerol-3-phosphate acyltransferase 1, mitochondrial (GPAM)
3. LPA(a-13:0/0:0) + Isotridecanoyl-CoA => Coenzyme A + PA(a-13:0/i-13:0); enzyme: 1-acyl-sn-glycerol-3-phosphate acyltransferase epsilon (AGPAT5)
4. Cytidine triphosphate + PA(a-13:0/i-13:0) => CDP-DG(a-13:0/i-13:0) + Pyrophosphate; enzyme: Phosphatidate cytidylyltransferase 2 (CDS2); EC 2.7.7.41
5. CDP-DG(a-13:0/i-13:0) + Glycerol 3-phosphate => Cytidine monophosphate + PGP(a-13:0/i-13:0); enzyme: CDP-diacylglycerol--glycerol-3-phosphate 3-phosphatidyltransferase, mitochondrial (PGS1); EC 2.7.8.5
6. PGP(a-13:0/i-13:0) + Water => PG(a-13:0/i-13:0) + Phosphate; enzyme: Phosphatidylglycerophosphatase and protein-tyrosine phosphatase 1 (PTPMT1)
7. PG(a-13:0/i-13:0) + CDP-DG(a-25:0/i-20:0) => Cytidine monophosphate + CL(a-13:0/i-13:0/a-25:0/i-20:0); enzyme: Cardiolipin synthase (CRLS1)

## Linked pathways
Glycolysis via Dihydroxyacetone phosphate

## Proteins
Phosphatidate cytidylyltransferase 2 (CDS2, O95674); Cardiolipin synthase (CRLS1, Q9UJA2); CDP-diacylglycerol--glycerol-3-phosphate 3-phosphatidyltransferase, mitochondrial (PGS1, Q32NB8); Glycerol-3-phosphate acyltransferase 1, mitochondrial (GPAM, Q9HCL2); Glycerol-3-phosphate dehydrogenase [NAD(+)], cytoplasmic (GPD1, P21695); Phosphatidylglycerophosphatase and protein-tyrosine phosphatase 1 (PTPMT1, Q8WUK0); 1-acyl-sn-glycerol-3-phosphate acyltransferase epsilon (AGPAT5, Q9NUQ2)

## Metabolites
Anteisotridecanoyl-CoA; CDP-DG(a-13:0/i-13:0); CDP-DG(a-25:0/i-20:0); CL(a-13:0/i-13:0/a-25:0/i-20:0); Coenzyme A; Cytidine monophosphate; Cytidine triphosphate; Dihydroxyacetone phosphate; Glycerol 3-phosphate; Hydrogen Ion; Isotridecanoyl-CoA; LPA(a-13:0/0:0); NAD; NADH; PA(a-13:0/i-13:0); PG(a-13:0/i-13:0); PGP(a-13:0/i-13:0); Phosphate; Pyrophosphate; Water

## Description
Cardiolipin (CL) is an important component of the inner mitochondrial membrane where it constitutes about 20% of the total lipid composition. It is essential for the optimal function of numerous enzymes that are involved in mitochondrial energy metabolism. (Wikipedia) Cardiolipin biosynthesis occurs mainly in the mitochondria, but there also exists an alternative synthesis route for CDP-diacylglycerol that takes place in the endoplasmic reticulum. This second route may supplement this pathway. All membrane-localized enzymes are coloured dark green in the image. First, dihydroxyacetone phosphate (or glycerone phosphate) from glycolysis is used by the cytosolic enzyme glycerol-3-phosphate dehydrogenase [NAD(+)] to synthesize sn-glycerol 3-phosphate. Second, the mitochondrial outer membrane enzyme glycerol-3-phosphate acyltransferase esterifies an acyl-group to the sn-1 position of sn-glycerol 3-phosphate to form 1-acyl-sn-glycerol 3-phosphate (lysophosphatidic acid or LPA). Third, the enzyme 1-acyl-sn-glycerol-3-phosphate acyltransferase converts LPA into phosphatidic acid (PA or 1,2-diacyl-sn-glycerol 3-phosphate) by esterifying an acyl-group to the sn-2 position of the glycerol backbone. PA is then transferred to the inner mitochondrial membrane to continue cardiolipin synthesis. Fourth, magnesium-dependent phosphatidate cytidylyltransferase catalyzes the conversion of PA into CDP-diacylglycerol. Fifth, CDP-diacylglycerol--glycerol-3-phosphate 3-phosphatidyltransferase synthesizes phosphatidylglycerophosphate (PGP). Sixth, phosphatidylglycerophosphatase and protein-tyrosine phosphatase dephosphorylates PGP to form phosphatidylglycerol (PG). Last, cardiolipin synthase catalyzes the synthesis of cardiolipin by transferring a phosphatidyl group from a second CDP-diacylglycerol to PG. It requires a divalent metal cation cofactor. Newly synthesized cardiolipins undergo remodeling, a process carried out by the enzyme tafazzin. A mutated tafazzin gene disrupts this post-synthetic remodeling and causes Barth syndrome (BTHS), an X-linked human disease (PMID: 16973164). BTHS patients seem to lack acyl specificity and consequently, many potential cardiolipin species can exist (PMID: 16226238).

## References
PMID 16678169, PMID 21173190, PMID 22409430, PMID 18238778, PMID 16460752, PMID 24549054, PMID 7772607, PMID 14702039, PMID 17974005